One subsystem of AGORA 1.03 Desulfovibrio sp. 3_1_syn3, a genome-scale metabolic model of Desulfovibrio sp. 3_1_syn3: 7 reactions and 11 genes.

- Carbamate + 2 H+ <=> CO2 + Ammonium in the cytosol. carbamate hydro-lyase, no gene assigned.
- 2 H+ [cytosol] + Nitrate [cytosol] + Ubiquinol-8 [cytosol] => H2O [cytosol] + 2 H+ [extracellular space] + Nitrite [cytosol] + Ubiquinone-8 [cytosol]. Nitrate reductase (Ubiquinol-8), encoded by (457398.5.peg.1106 and 457398.5.peg.1107 and 457398.5.peg.1108 and 457398.5.peg.1109) or (457398.5.peg.1530 and 457398.5.peg.1532).
- 2 H+ [cytosol] + Menaquinol 8 [cytosol] + Nitrate [cytosol] => H2O [cytosol] + 2 H+ [extracellular space] + Menaquinone 8 [cytosol] + Nitrite [cytosol]. Nitrate reductase (Menaquinol-8), encoded by (457398.5.peg.1106 and 457398.5.peg.1107 and 457398.5.peg.1108 and 457398.5.peg.1109) or 457398.5.peg.1532.
- Menaquinol 8 [cytosol] + Nitrate [extracellular space] => H2O [extracellular space] + Menaquinone 8 [cytosol] + Nitrite [extracellular space]. Respiratory nitrate reductase, periplasmic (Menaquinol), encoded by HMPREF0326_01704 and HMPREF0326_01706 and HMPREF0326_01708.
- 2 H+ [extracellular space] + 3 Menaquinol 8 [cytosol] + Nitrite [extracellular space] => 2 H2O [extracellular space] + 3 Menaquinone 8 [cytosol] + Ammonium [extracellular space]. Ammonia-forming cytochrome c nitrite reductase, periplasmic (Menaquinol), encoded by HMPREF0326_00746 and HMPREF0326_00745.
- 2 H+ [extracellular space] + Nitrite [extracellular space] + 3 Ubiquinol-8 [cytosol] => 2 H2O [extracellular space] + Ammonium [extracellular space] + 3 Ubiquinone-8 [cytosol]. Ammonia-forming cytochrome c nitrite reductase, periplasmic (Ubiquinol), encoded by HMPREF0326_00746 and HMPREF0326_00745.
- Nitrate [extracellular space] + Ubiquinol-8 [cytosol] => H2O [extracellular space] + Nitrite [extracellular space] + Ubiquinone-8 [cytosol]. Respiratory nitrate reductase, periplasmic (Ubiquinol), encoded by HMPREF0326_01704 and HMPREF0326_01706 and HMPREF0326_01708.

Genes: HMPREF0326_00746, HMPREF0326_00745, 457398.5.peg.1106, 457398.5.peg.1107, 457398.5.peg.1108, 457398.5.peg.1109, 457398.5.peg.1530, 457398.5.peg.1532, HMPREF0326_01704, HMPREF0326_01706, HMPREF0326_01708

Subsystem: Nitrogen metabolism